One subsystem of AGORA2 Escherichia coli KTE181, a genome-scale metabolic model of Escherichia coli KTE181, version 2.01: 1153 reactions (part 4 of 6).

575. glycine betaine diffusion extracellular to periplasm
   glycine betaine [extracellular space] <-> glycine betaine [periplasm]

576. Glycine betaine transport via ABC system, periplasmatic
   ATP [cytosol] + glycine betaine [periplasm] + Water [cytosol] -> ADP [cytosol] + glycine betaine [cytosol] + proton [cytosol] + hydrogenphosphate [cytosol]

577. Glycine betaine transport via proton symport, reversible, periplasmatic
   glycine betaine [periplasm] + proton [periplasm] <-> glycine betaine [cytosol] + proton [cytosol]

578. Glycerol 3-phosphate diffusion extracellular to periplasm
   Glycerol 3-phosphate [extracellular space] <-> Glycerol 3-phosphate [periplasm]

579. sn-Glycerol 3-phosphate transport via ABC system, periplasmatic, EC 3.6.3.20
   ATP [cytosol] + Glycerol 3-phosphate [periplasm] + Water [cytosol] -> ADP [cytosol] + Glycerol 3-phosphate [cytosol] + proton [cytosol] + hydrogenphosphate [cytosol]

580. glycerol-3-phosphate transport in via proton symport irreversible, periplasmatic
   Glycerol 3-phosphate [periplasm] + proton [periplasm] -> Glycerol 3-phosphate [cytosol] + proton [cytosol]

581. Gly-Cys diffusion extracellular to periplasm
   Gly-Cys [extracellular space] <-> Gly-Cys [periplasm]

582. Gly-Cys ABC transporter, periplasmatic
   ATP [cytosol] + Gly-Cys [periplasm] + Water [cytosol] -> ADP [cytosol] + Gly-Cys [cytosol] + proton [cytosol] + hydrogenphosphate [cytosol]

583. Glycerol diffusion extracellular to periplasm
   Glycerol [extracellular space] <-> Glycerol [periplasm]

584. Glycerol Transport via Channel, periplasmatic
   Glycerol [cytosol] <-> Glycerol [periplasm]

585. Glycyl-L-glutamine diffusion extracellular to periplasm
   Glycyl-L-glutamine [extracellular space] <-> Glycyl-L-glutamine [periplasm]

586. Glycyl-L-glutamine transport via ABC system, periplasmatic
   ATP [cytosol] + Glycyl-L-glutamine [periplasm] + Water [cytosol] -> ADP [cytosol] + Glycyl-L-glutamine [cytosol] + proton [cytosol] + hydrogenphosphate [cytosol]

587. Glycyl-L-glutamate diffusion extracellular to periplasm
   Glycyl-L-glutamate [extracellular space] <-> Glycyl-L-glutamate [periplasm]

588. Glycyl-L-glutamate transport via ABC system, periplasmatic
   ATP [cytosol] + Glycyl-L-glutamate [periplasm] + Water [cytosol] -> ADP [cytosol] + Glycyl-L-glutamate [cytosol] + proton [cytosol] + hydrogenphosphate [cytosol]

589. Glycylleucine diffusion extracellular to periplasm
   Glycylleucine [extracellular space] <-> Glycylleucine [periplasm]

590. Transport of Glycylleucine by the Apical Pept1 Amino Acid Transporters, periplasmatic
   Glycylleucine [periplasm] + proton [periplasm] -> Glycylleucine [cytosol] + proton [cytosol]

591. Glycyl-L-methionine diffusion extracellular to periplasm
   Glycyl-L-methionine [extracellular space] <-> Glycyl-L-methionine [periplasm]

592. Glycyl-L-methionine transport via ABC system, periplasmatic
   ATP [cytosol] + Glycyl-L-methionine [periplasm] + Water [cytosol] -> ADP [cytosol] + Glycyl-L-methionine [cytosol] + proton [cytosol] + hydrogenphosphate [cytosol]

593. Glycylphenylalanine diffusion extracellular to periplasm
   Glycylphenylalanine [extracellular space] <-> Glycylphenylalanine [periplasm]

594. Glycyl-L-phenylalanine transport via ABC system, periplasmatic
   ATP [cytosol] + Glycylphenylalanine [periplasm] + Water [cytosol] -> ADP [cytosol] + Glycylphenylalanine [cytosol] + proton [cytosol] + hydrogenphosphate [cytosol]

595. Glycylproline diffusion extracellular to periplasm
   Glycylproline [extracellular space] <-> Glycylproline [periplasm]

596. Glycyl-L-proline transport via ABC system, periplasmatic
   ATP [cytosol] + Glycylproline [periplasm] + Water [cytosol] -> ADP [cytosol] + Glycylproline [cytosol] + proton [cytosol] + hydrogenphosphate [cytosol]

597. Glycyl-L-tyrosine diffusion extracellular to periplasm
   Glycyl-L-tyrosine [extracellular space] <-> Glycyl-L-tyrosine [periplasm]

598. Glycyl-L-tyrosine transport via ABC system, periplasmatic
   ATP [cytosol] + Glycyl-L-tyrosine [periplasm] + Water [cytosol] -> ADP [cytosol] + Glycyl-L-tyrosine [cytosol] + proton [cytosol] + hydrogenphosphate [cytosol]

599. Glycine diffusion extracellular to periplasm
   Glycine [extracellular space] <-> Glycine [periplasm]

600. Glycine Reversible Transport via Proton Symport, periplasmatic
   Glycine [periplasm] + proton [periplasm] <-> Glycine [cytosol] + proton [cytosol]

601. Gemfibrozil 1-O-Beta-Glucuronide diffusion extracellular to periplasm
   Gemfibrozil 1-O-Beta-Glucuronide [extracellular space] <-> Gemfibrozil 1-O-Beta-Glucuronide [periplasm]

602. Glucuronate transport in via proton symport Gemfibrozil 1-O-Beta-Glucuronide, periplasmatic
   Gemfibrozil 1-O-Beta-Glucuronide [periplasm] + proton [periplasm] -> Gemfibrozil 1-O-Beta-Glucuronide [cytosol] + proton [cytosol]

603. M3 Glucuronide diffusion extracellular to periplasm
   M3 Glucuronide [extracellular space] <-> M3 Glucuronide [periplasm]

604. Glucuronate transport in via proton symport M3 Glucuronide, periplasmatic
   M3 Glucuronide [periplasm] + proton [periplasm] -> M3 Glucuronide [cytosol] + proton [cytosol]

605. beta-glucuronidase reaction product export Gemfibrozil M3 (Benzoic Acid Metabolite), periplasmatic
   Gemfibrozil M3 (Benzoic Acid Metabolite) [cytosol] -> Gemfibrozil M3 (Benzoic Acid Metabolite) [periplasm]

606. Gemfibrozil M3 (Benzoic Acid Metabolite) diffusion extracellular to periplasm
   Gemfibrozil M3 (Benzoic Acid Metabolite) [extracellular space] <-> Gemfibrozil M3 (Benzoic Acid Metabolite) [periplasm]

607. M2 Glucuronide diffusion extracellular to periplasm
   M2 Glucuronide [extracellular space] <-> M2 Glucuronide [periplasm]

608. Glucuronate transport in via proton symport M2 Glucuronide, periplasmatic
   M2 Glucuronide [periplasm] + proton [periplasm] -> M2 Glucuronide [cytosol] + proton [cytosol]

609. beta-glucuronidase reaction product export Gemfibrozil M2 (Benzyl Alcohol Metabolite), periplasmatic
   Gemfibrozil M2 (Benzyl Alcohol Metabolite) [cytosol] -> Gemfibrozil M2 (Benzyl Alcohol Metabolite) [periplasm]

610. Gemfibrozil M2 (Benzyl Alcohol Metabolite) diffusion extracellular to periplasm
   Gemfibrozil M2 (Benzyl Alcohol Metabolite) [extracellular space] <-> Gemfibrozil M2 (Benzyl Alcohol Metabolite) [periplasm]

611. M1 Glucuronide diffusion extracellular to periplasm
   M1 Glucuronide [extracellular space] <-> M1 Glucuronide [periplasm]

612. Glucuronate transport in via proton symport M1 Glucuronide, periplasmatic
   M1 Glucuronide [periplasm] + proton [periplasm] -> M1 Glucuronide [cytosol] + proton [cytosol]

613. beta-glucuronidase reaction product export Gemfibrozil M1 (4-Ring Hydroxylated Metabolite), periplasmatic
   Gemfibrozil M1 (4-Ring Hydroxylated Metabolite) [cytosol] -> Gemfibrozil M1 (4-Ring Hydroxylated Metabolite) [periplasm]

614. Gemfibrozil M1 (4-Ring Hydroxylated Metabolite) diffusion extracellular to periplasm
   Gemfibrozil M1 (4-Ring Hydroxylated Metabolite) [extracellular space] <-> Gemfibrozil M1 (4-Ring Hydroxylated Metabolite) [periplasm]

615. beta-glucuronidase reaction product export Gemfibrozil, periplasmatic
   Gemfibrozil [cytosol] -> Gemfibrozil [periplasm]

616. Gemfibrozil diffusion extracellular to periplasm
   Gemfibrozil [extracellular space] <-> Gemfibrozil [periplasm]

617. Guanosine diffusion extracellular to periplasm
   Guanosine [extracellular space] <-> Guanosine [periplasm]

618. Guanosine Transport in via Proton Symport Reversible, periplasmatic
   Guanosine [periplasm] + proton [periplasm] <-> Guanosine [cytosol] + proton [cytosol]

619. glucuronide-thiomethyl-acetaminophen conjugate diffusion extracellular to periplasm
   glucuronide-thiomethyl-acetaminophen conjugate [extracellular space] <-> glucuronide-thiomethyl-acetaminophen conjugate [periplasm]

620. Glucuronate transport in via proton symport glucuronide-thiomethyl-acetaminophen conjugate, periplasmatic
   glucuronide-thiomethyl-acetaminophen conjugate [periplasm] + proton [periplasm] -> glucuronide-thiomethyl-acetaminophen conjugate [cytosol] + proton [cytosol]

621. Water diffusion extracellular to periplasm
   Water [extracellular space] <-> Water [periplasm]

622. H2O Transport via Diffusion, periplasmatic
   Water [periplasm] <-> Water [cytosol]

623. hydrogen transport, periplasmatic
   Hydrogen [cytosol] <-> Hydrogen [periplasm]

624. Hydrogen diffusion extracellular to periplasm
   Hydrogen [extracellular space] <-> Hydrogen [periplasm]

625. Hexadecanoate (n-C16:0) diffusion extracellular to periplasm
   Hexadecanoate (n-C16:0) [extracellular space] <-> Hexadecanoate (n-C16:0) [periplasm]

626. Hexadecanoate transport via proton symport, periplasmatic
   proton [periplasm] + Hexadecanoate (n-C16:0) [periplasm] -> proton [cytosol] + Hexadecanoate (n-C16:0) [cytosol]

627. hexanesulfonate diffusion extracellular to periplasm
   hexanesulfonate [extracellular space] <-> hexanesulfonate [periplasm]

628. hexanesulfonate transport via ABC system, periplasmatic
   ATP [cytosol] + Water [cytosol] + hexanesulfonate [periplasm] -> ADP [cytosol] + proton [cytosol] + hexanesulfonate [cytosol] + hydrogenphosphate [cytosol]

629. Mercury (Hg+2) ABC transporter, periplasmatic
   ATP [cytosol] + Water [cytosol] + Hg2+ [cytosol] -> ADP [cytosol] + proton [cytosol] + Hg2+ [periplasm] + hydrogenphosphate [cytosol]

630. Hg2+ diffusion extracellular to periplasm
   Hg2+ [extracellular space] <-> Hg2+ [periplasm]

631. L-histidine diffusion extracellular to periplasm
   L-histidine [extracellular space] <-> L-histidine [periplasm]

632. Transport of L-Histidine by Y+ Transporter, periplasmatic
   L-histidine [cytosol] <-> L-histidine [periplasm]

633. L-histidine transport via ABC system, periplasmatic, EC 3.6.3.21
   ATP [cytosol] + Water [cytosol] + L-histidine [periplasm] -> ADP [cytosol] + proton [cytosol] + L-histidine [cytosol] + hydrogenphosphate [cytosol]

634. L histidine transport in via proton symport, periplasmatic
   proton [periplasm] + L-histidine [periplasm] -> proton [cytosol] + L-histidine [cytosol]

635. Hesperetin 3,7-Diglucuronide diffusion extracellular to periplasm
   Hesperetin 3,7-Diglucuronide [extracellular space] <-> Hesperetin 3,7-Diglucuronide [periplasm]

636. Glucuronate transport in via proton symport Hesperetin 3 7-Diglucuronide, periplasmatic
   proton [periplasm] + Hesperetin 3,7-Diglucuronide [periplasm] -> proton [cytosol] + Hesperetin 3,7-Diglucuronide [cytosol]

637. Hesperetin 3-O-Glucuronide 7-Sulfate diffusion extracellular to periplasm
   Hesperetin 3-O-Glucuronide 7-Sulfate [extracellular space] <-> Hesperetin 3-O-Glucuronide 7-Sulfate [periplasm]

638. Glucuronate transport in via proton symport Hesperetin 3-O-Glucuronide 7-Sulfate, periplasmatic
   proton [periplasm] + Hesperetin 3-O-Glucuronide 7-Sulfate [periplasm] -> proton [cytosol] + Hesperetin 3-O-Glucuronide 7-Sulfate [cytosol]

639. Hesperetin 3-O-Glucuronide (Aglycone Of Hesperidin) diffusion extracellular to periplasm
   Hesperetin 3-O-Glucuronide (Aglycone Of Hesperidin) [extracellular space] <-> Hesperetin 3-O-Glucuronide (Aglycone Of Hesperidin) [periplasm]

640. Glucuronate transport in via proton symport Hesperetin 3-O-Glucuronide (Aglycone Of Hesperidin), periplasmatic
   proton [periplasm] + Hesperetin 3-O-Glucuronide (Aglycone Of Hesperidin) [periplasm] -> proton [cytosol] + Hesperetin 3-O-Glucuronide (Aglycone Of Hesperidin) [cytosol]

641. beta-glucuronidase reaction product export Hesperetin 3-O-Glucuronide (Aglycone Of Hesperidin), periplasmatic
   Hesperetin 3-O-Glucuronide (Aglycone Of Hesperidin) [cytosol] -> Hesperetin 3-O-Glucuronide (Aglycone Of Hesperidin) [periplasm]

642. beta-glucuronidase reaction product export Hesperetin 3-O-Sulfate, periplasmatic
   Hesperetin 3-O-Sulfate [cytosol] -> Hesperetin 3-O-Sulfate [periplasm]

643. Hesperetin 3-O-Sulfate diffusion extracellular to periplasm
   Hesperetin 3-O-Sulfate [extracellular space] <-> Hesperetin 3-O-Sulfate [periplasm]

644. Hesperetin 7-O-Glucuronide 3-Sulfate diffusion extracellular to periplasm
   Hesperetin 7-O-Glucuronide 3-Sulfate [extracellular space] <-> Hesperetin 7-O-Glucuronide 3-Sulfate [periplasm]

645. Glucuronate transport in via proton symport Hesperetin 7-O-Glucuronide 3-Sulfate, periplasmatic
   proton [periplasm] + Hesperetin 7-O-Glucuronide 3-Sulfate [periplasm] -> proton [cytosol] + Hesperetin 7-O-Glucuronide 3-Sulfate [cytosol]

646. Hesperetin 7-O-Glucuronide (Aglycone Of Hesperidin) diffusion extracellular to periplasm
   Hesperetin 7-O-Glucuronide (Aglycone Of Hesperidin) [extracellular space] <-> Hesperetin 7-O-Glucuronide (Aglycone Of Hesperidin) [periplasm]

647. Glucuronate transport in via proton symport Hesperetin 7-O-Glucuronide (Aglycone Of Hesperidin), periplasmatic
   proton [periplasm] + Hesperetin 7-O-Glucuronide (Aglycone Of Hesperidin) [periplasm] -> proton [cytosol] + Hesperetin 7-O-Glucuronide (Aglycone Of Hesperidin) [cytosol]

648. beta-glucuronidase reaction product export Hesperetin 7-O-Glucuronide (Aglycone Of Hesperidin), periplasmatic
   Hesperetin 7-O-Glucuronide (Aglycone Of Hesperidin) [cytosol] -> Hesperetin 7-O-Glucuronide (Aglycone Of Hesperidin) [periplasm]

649. beta-glucuronidase reaction product export Hesperetin 7-O-Sulfate, periplasmatic
   Hesperetin 7-O-Sulfate [cytosol] -> Hesperetin 7-O-Sulfate [periplasm]

650. Hesperetin 7-O-Sulfate diffusion extracellular to periplasm
   Hesperetin 7-O-Sulfate [extracellular space] <-> Hesperetin 7-O-Sulfate [periplasm]

651. beta-glucuronidase reaction product export Hesperetin, periplasmatic
   Hesperetin [cytosol] -> Hesperetin [periplasm]

652. Hesperetin diffusion extracellular to periplasm
   Hesperetin [extracellular space] <-> Hesperetin [periplasm]

653. Hypoxanthine diffusion extracellular to periplasm
   Hypoxanthine [extracellular space] <-> Hypoxanthine [periplasm]

654. Hypoxanthine transport irreversible, periplasmatic
   Hypoxanthine [periplasm] -> Hypoxanthine [cytosol]

655. proton diffusion extracellular to periplasm
   proton [extracellular space] <-> proton [periplasm]

656. ibuprofen acyl glucuronide diffusion extracellular to periplasm
   ibuprofen acyl glucuronide [extracellular space] <-> ibuprofen acyl glucuronide [periplasm]

657. Glucuronate transport in via proton symport ibuprofen acyl glucuronide, periplasmatic
   proton [periplasm] + ibuprofen acyl glucuronide [periplasm] -> proton [cytosol] + ibuprofen acyl glucuronide [cytosol]

658. beta-glucuronidase reaction product export ibuprofen-S, periplasmatic
   ibuprofen-S [cytosol] -> ibuprofen-S [periplasm]

659. ibuprofen-S diffusion extracellular to periplasm
   ibuprofen-S [extracellular space] <-> ibuprofen-S [periplasm]

660. L-Idonate diffusion extracellular to periplasm
   L-Idonate [extracellular space] <-> L-Idonate [periplasm]

661. L-idonate transport via proton symport, reversible, periplasmatic, EC 3.6.3
   proton [periplasm] + L-Idonate [periplasm] <-> proton [cytosol] + L-Idonate [cytosol]

662. L-isoleucine diffusion extracellular to periplasm
   L-isoleucine [extracellular space] <-> L-isoleucine [periplasm]

663. L-isoleucine transport via ABC system, periplasmatic
   ATP [cytosol] + Water [cytosol] + L-isoleucine [periplasm] -> ADP [cytosol] + proton [cytosol] + L-isoleucine [cytosol] + hydrogenphosphate [cytosol]

664. L-isoleucine reversible transport via proton symport, periplasmatic
   proton [periplasm] + L-isoleucine [periplasm] <-> proton [cytosol] + L-isoleucine [cytosol]

665. Indomethacin Glucuronide diffusion extracellular to periplasm
   Indomethacin Glucuronide [extracellular space] <-> Indomethacin Glucuronide [periplasm]

666. Glucuronate transport in via proton symport Indomethacin Glucuronide, periplasmatic
   proton [periplasm] + Indomethacin Glucuronide [periplasm] -> proton [cytosol] + Indomethacin Glucuronide [cytosol]

667. beta-glucuronidase reaction product export Indomethacin, periplasmatic
   Indomethacin [cytosol] -> Indomethacin [periplasm]

668. Indomethacin diffusion extracellular to periplasm
   Indomethacin [extracellular space] <-> Indomethacin [periplasm]

669. indole-3-acetate diffusion extracellular to periplasm
   indole-3-acetate [extracellular space] <-> indole-3-acetate [periplasm]

670. Indole-3-acetate transport in via proton symport reversible, periplasmatic
   proton [periplasm] + indole-3-acetate [periplasm] <-> proton [cytosol] + indole-3-acetate [cytosol]

671. Indole diffusion extracellular to periplasm
   Indole [extracellular space] <-> Indole [periplasm]

672. Indole transport via proton symport, reversible, periplasmatic
   proton [periplasm] + Indole [periplasm] <-> proton [cytosol] + Indole [cytosol]

673. Inosine diffusion extracellular to periplasm
   Inosine [extracellular space] <-> Inosine [periplasm]

674. Inosine Transport in via Proton Symport, Reversible, periplasmatic
   proton [periplasm] + Inosine [periplasm] <-> proton [cytosol] + Inosine [cytosol]

675. Indanyl Glucuronide M1 diffusion extracellular to periplasm
   Indanyl Glucuronide M1 [extracellular space] <-> Indanyl Glucuronide M1 [periplasm]

676. Glucuronate transport in via proton symport Indanyl Glucuronide M1, periplasmatic
   proton [periplasm] + Indanyl Glucuronide M1 [periplasm] -> proton [cytosol] + Indanyl Glucuronide M1 [cytosol]

677. beta-glucuronidase reaction product export Indinavir, periplasmatic
   Indinavir [cytosol] -> Indinavir [periplasm]

678. Indinavir diffusion extracellular to periplasm
   Indinavir [extracellular space] <-> Indinavir [periplasm]

679. Isethionic acid diffusion extracellular to periplasm
   Isethionic acid [extracellular space] <-> Isethionic acid [periplasm]

680. isethionate transport via ABC system, periplasmatic
   ATP [cytosol] + Water [cytosol] + Isethionic acid [periplasm] -> ADP [cytosol] + proton [cytosol] + Isethionic acid [cytosol] + hydrogenphosphate [cytosol]

681. Isoniazid diffusion extracellular to periplasm
   Isoniazid [extracellular space] <-> Isoniazid [periplasm]

682. Isoniazid permease, periplasmatic
   Isoniazid [periplasm] <-> Isoniazid [cytosol]

683. Isosorbide 5-Mononitrate 2-Beta-D-Glucuronide diffusion extracellular to periplasm
   Isosorbide 5-Mononitrate 2-Beta-D-Glucuronide [extracellular space] <-> Isosorbide 5-Mononitrate 2-Beta-D-Glucuronide [periplasm]

684. Glucuronate transport in via proton symport Isosorbide 5-Mononitrate 2-Beta-D-Glucuronide, periplasmatic
   proton [periplasm] + Isosorbide 5-Mononitrate 2-Beta-D-Glucuronide [periplasm] -> proton [cytosol] + Isosorbide 5-Mononitrate 2-Beta-D-Glucuronide [cytosol]

685. beta-glucuronidase reaction product export Isosorbide 5-Mononitrate, periplasmatic
   Isosorbide 5-Mononitrate [cytosol] -> Isosorbide 5-Mononitrate [periplasm]

686. Isosorbide 5-Mononitrate  diffusion extracellular to periplasm
   Isosorbide 5-Mononitrate [extracellular space] <-> Isosorbide 5-Mononitrate [periplasm]

687. Ketoprofen Glucuronide diffusion extracellular to periplasm
   Ketoprofen Glucuronide [extracellular space] <-> Ketoprofen Glucuronide [periplasm]

688. Glucuronate transport in via proton symport Ketoprofen Glucuronide, periplasmatic
   proton [periplasm] + Ketoprofen Glucuronide [periplasm] -> proton [cytosol] + Ketoprofen Glucuronide [cytosol]

689. beta-glucuronidase reaction product export Ketoprofen (2-(3-Benzoylphenyl)Propionic Acid), periplasmatic
   Ketoprofen (2-(3-Benzoylphenyl)Propionic Acid) [cytosol] -> Ketoprofen (2-(3-Benzoylphenyl)Propionic Acid) [periplasm]

690. Ketoprofen (2-(3-Benzoylphenyl)Propionic Acid) diffusion extracellular to periplasm
   Ketoprofen (2-(3-Benzoylphenyl)Propionic Acid) [extracellular space] <-> Ketoprofen (2-(3-Benzoylphenyl)Propionic Acid) [periplasm]

691. potassium diffusion extracellular to periplasm
   potassium [extracellular space] <-> potassium [periplasm]

692. potassium transport via uniport reversible (facilitated diffusion), periplasmatic
   potassium [periplasm] <-> potassium [cytosol]

693. potassium proton antiporter irreversible, periplasmatic
   proton [periplasm] + potassium [cytosol] -> proton [cytosol] + potassium [periplasm]

694. Lactulose diffusion extracellular to periplasm
   Lactulose [extracellular space] <-> Lactulose [periplasm]

695. Lactulose transport via proton symport, periplasmatic
   proton [periplasm] + Lactulose [periplasm] <-> proton [cytosol] + Lactulose [cytosol]

696. D-lactate diffusion extracellular to periplasm
   D-lactate [extracellular space] <-> D-lactate [periplasm]

697. D-Lactate Transport via Proton Symport, periplasmatic
   proton [periplasm] + D-lactate [periplasm] <-> proton [cytosol] + D-lactate [cytosol]

698. L-lactate diffusion extracellular to periplasm
   L-lactate [extracellular space] <-> L-lactate [periplasm]

699. L-Lactate Reversible Transport via Proton Symport, periplasmatic
   proton [periplasm] + L-lactate [periplasm] <-> proton [cytosol] + L-lactate [cytosol]

700. Lactose diffusion extracellular to periplasm
   Lactose [extracellular space] <-> Lactose [periplasm]

701. lactose transport via ABC system (import), periplasmatic
   ATP [cytosol] + Water [cytosol] + Lactose [periplasm] -> ADP [cytosol] + proton [cytosol] + Lactose [cytosol] + hydrogenphosphate [cytosol]

702. Lactose transport via proton symport, periplasmatic
   proton [periplasm] + Lactose [periplasm] <-> proton [cytosol] + Lactose [cytosol]

703. L-cysteate(1-) diffusion extracellular to periplasm
   L-cysteate(1-) [extracellular space] <-> L-cysteate(1-) [periplasm]

704. L-cysteate transport via ABC system, periplasmatic
   L-cysteate(1-) [periplasm] + ATP [cytosol] + Water [cytosol] -> L-cysteate(1-) [cytosol] + ADP [cytosol] + proton [cytosol] + hydrogenphosphate [cytosol]

705. L-leucine diffusion extracellular to periplasm
   L-leucine [extracellular space] <-> L-leucine [periplasm]

706. L-leucine transport via ABC system, periplasmatic
   ATP [cytosol] + Water [cytosol] + L-leucine [periplasm] -> ADP [cytosol] + proton [cytosol] + L-leucine [cytosol] + hydrogenphosphate [cytosol]

707. L-leucine reversible transport via proton symport, periplasmatic
   proton [periplasm] + L-leucine [periplasm] <-> proton [cytosol] + L-leucine [cytosol]

708. beta-glucuronidase reaction product export Losartan-E3174/ losartan-M6, periplasmatic
   Losartan-E3174/ losartan-M6 [cytosol] -> Losartan-E3174/ losartan-M6 [periplasm]

709. Losartan-E3174/ losartan-M6 diffusion extracellular to periplasm
   Losartan-E3174/ losartan-M6 [extracellular space] <-> Losartan-E3174/ losartan-M6 [periplasm]

710. Losartan-N1-glucuronide diffusion extracellular to periplasm
   Losartan-N1-glucuronide [extracellular space] <-> Losartan-N1-glucuronide [periplasm]

711. Glucuronate transport in via proton symport Losartan-N1-glucuronide, periplasmatic
   proton [periplasm] + Losartan-N1-glucuronide [periplasm] -> proton [cytosol] + Losartan-N1-glucuronide [cytosol]

712. Losartan-M4 (glucuronide derivative) diffusion extracellular to periplasm
   Losartan-M4 (glucuronide derivative) [extracellular space] <-> Losartan-M4 (glucuronide derivative) [periplasm]

713. Glucuronate transport in via proton symport Losartan-M4 (glucuronide derivative), periplasmatic
   proton [periplasm] + Losartan-M4 (glucuronide derivative) [periplasm] -> proton [cytosol] + Losartan-M4 (glucuronide derivative) [cytosol]

714. Losartan-N2-glucuronide / Losartan-M7 diffusion extracellular to periplasm
   Losartan-N2-glucuronide / Losartan-M7 [extracellular space] <-> Losartan-N2-glucuronide / Losartan-M7 [periplasm]

715. Glucuronate transport in via proton symport Losartan-N2-glucuronide / Losartan-M7, periplasmatic
   proton [periplasm] + Losartan-N2-glucuronide / Losartan-M7 [periplasm] -> proton [cytosol] + Losartan-N2-glucuronide / Losartan-M7 [cytosol]

716. beta-glucuronidase reaction product export Losartan, periplasmatic
   Losartan [cytosol] -> Losartan [periplasm]

717. Losartan diffusion extracellular to periplasm
   Losartan [extracellular space] <-> Losartan [periplasm]

718. Glycodeoxycholic Acid diffusion extracellular to periplasm
   Glycodeoxycholic Acid [extracellular space] <-> Glycodeoxycholic Acid [periplasm]

719. Maltohexaose diffusion extracellular to periplasm
   Maltohexaose [extracellular space] <-> Maltohexaose [periplasm]

720. maltohexaose transport via ABC system, periplasmatic
   ATP [cytosol] + Water [cytosol] + Maltohexaose [periplasm] -> ADP [cytosol] + proton [cytosol] + Maltohexaose [cytosol] + hydrogenphosphate [cytosol]

721. maltotriose diffusion extracellular to periplasm
   maltotriose [extracellular space] <-> maltotriose [periplasm]

722. Maltotriose transport via ABC system, periplasmatic, EC 3.6.3
   ATP [cytosol] + Water [cytosol] + maltotriose [periplasm] -> ADP [cytosol] + proton [cytosol] + maltotriose [cytosol] + hydrogenphosphate [cytosol]

723. Maltose diffusion extracellular to periplasm
   Maltose [extracellular space] <-> Maltose [periplasm]

724. maltose transport via ABC system, periplasmatic, EC 3.6.3.19
   ATP [cytosol] + Water [cytosol] + Maltose [periplasm] -> ADP [cytosol] + proton [cytosol] + Maltose [cytosol] + hydrogenphosphate [cytosol]

725. maltose transport via PEP:Pyr PTS, periplasmatic
   Maltose [periplasm] + Phosphoenolpyruvate [cytosol] -> Maltose 6-phosphate [cytosol] + Pyruvate [cytosol]

726. (S)-malate(2-) diffusion extracellular to periplasm
   L-malate [extracellular space] <-> L-malate [periplasm]

727. Malate transport via proton symport (2 H), periplasmatic
   2 proton [periplasm] + L-malate [periplasm] -> 2 proton [cytosol] + L-malate [cytosol]

728. L-malate reversible transport via proton symport, periplasmatic
   proton [periplasm] + L-malate [periplasm] <-> proton [cytosol] + L-malate [cytosol]

729. D-Mannose 6-phosphate diffusion extracellular to periplasm
   D-Mannose 6-phosphate [extracellular space] <-> D-Mannose 6-phosphate [periplasm]

730. Mannose-6-phosphate transport via phosphate antiport, periplasmatic
   D-Mannose 6-phosphate [periplasm] + 2 hydrogenphosphate [cytosol] -> D-Mannose 6-phosphate [cytosol] + 2 hydrogenphosphate [periplasm]

731. mannotriose (beta-1,4) diffusion extracellular to periplasm
   mannotriose (beta-1,4) [extracellular space] <-> mannotriose (beta-1,4) [periplasm]

732. mannotriose transport via ABC transporter, periplasmatic
   ATP [cytosol] + Water [cytosol] + mannotriose (beta-1,4) [periplasm] -> ADP [cytosol] + proton [cytosol] + mannotriose (beta-1,4) [cytosol] + hydrogenphosphate [cytosol]

733. D-Mannose diffusion extracellular to periplasm
   D-Mannose [extracellular space] <-> D-Mannose [periplasm]

734. mannose transport via ABC transporter, periplasmatic
   ATP [cytosol] + Water [cytosol] + D-Mannose [periplasm] -> ADP [cytosol] + proton [cytosol] + D-Mannose [cytosol] + hydrogenphosphate [cytosol]

735. D-mannose transport via PEP:Pyr PTS, periplasmatic
   D-Mannose [periplasm] + Phosphoenolpyruvate [cytosol] -> D-Mannose 6-phosphate [cytosol] + Pyruvate [cytosol]

736. Midazolam-Glucuronide diffusion extracellular to periplasm
   Midazolam-Glucuronide [extracellular space] <-> Midazolam-Glucuronide [periplasm]

737. Glucuronate transport in via proton symport Midazolam-glucuronide, periplasmatic
   proton [periplasm] + Midazolam-Glucuronide [periplasm] -> proton [cytosol] + Midazolam-Glucuronide [cytosol]

738. Midazolam Glucuronide diffusion extracellular to periplasm
   Midazolam Glucuronide [extracellular space] <-> Midazolam Glucuronide [periplasm]

739. Glucuronate transport in via proton symport Midazolam Glucuronide, periplasmatic
   proton [periplasm] + Midazolam Glucuronide [periplasm] -> proton [cytosol] + Midazolam Glucuronide [cytosol]

740. beta-glucuronidase reaction product export Midazolam, periplasmatic
   Midazolam [cytosol] -> Midazolam [periplasm]

741. Midazolam diffusion extracellular to periplasm
   Midazolam [extracellular space] <-> Midazolam [periplasm]

742. Melibiose diffusion extracellular to periplasm
   Melibiose [extracellular space] <-> Melibiose [periplasm]

743. Melibiose transport in via symport, reversible, periplasmatic
   proton [periplasm] + Melibiose [periplasm] <-> proton [cytosol] + Melibiose [cytosol]

744. methanol diffusion extracellular to periplasm
   methanol [extracellular space] <-> methanol [periplasm]

745. Methanol Diffusion, periplasmatic
   methanol [periplasm] <-> methanol [cytosol]

746. L-methionyl-L-alanine diffusion extracellular to periplasm
   L-methionyl-L-alanine [extracellular space] <-> L-methionyl-L-alanine [periplasm]

747. L-methionyl-L-alanine transport via ABC system, periplasmatic
   ATP [cytosol] + Water [cytosol] + L-methionyl-L-alanine [periplasm] -> ADP [cytosol] + proton [cytosol] + L-methionyl-L-alanine [cytosol] + hydrogenphosphate [cytosol]

748. L-methionine-R-sulfoxide diffusion extracellular to periplasm
   L-methionine-R-sulfoxide [extracellular space] <-> L-methionine-R-sulfoxide [periplasm]

749. L-methionine R-oxide transport via ABC system, periplasmatic
   ATP [cytosol] + Water [cytosol] + L-methionine-R-sulfoxide [periplasm] -> ADP [cytosol] + proton [cytosol] + L-methionine-R-sulfoxide [cytosol] + hydrogenphosphate [cytosol]

750. L-Methionine Sulfoxide diffusion extracellular to periplasm
   L-Methionine Sulfoxide [extracellular space] <-> L-Methionine Sulfoxide [periplasm]

751. L-methionine S-oxide transport via ABC system, periplasmatic
   ATP [cytosol] + Water [cytosol] + L-Methionine Sulfoxide [periplasm] -> ADP [cytosol] + proton [cytosol] + L-Methionine Sulfoxide [cytosol] + hydrogenphosphate [cytosol]

752. D-Methionine diffusion extracellular to periplasm
   D-Methionine [extracellular space] <-> D-Methionine [periplasm]

753. D-methionine transport via ABC system, periplasmatic
   ATP [cytosol] + Water [cytosol] + D-Methionine [periplasm] -> ADP [cytosol] + proton [cytosol] + D-Methionine [cytosol] + hydrogenphosphate [cytosol]

754. L-methionine diffusion extracellular to periplasm
   L-methionine [extracellular space] <-> L-methionine [periplasm]

755. L-methionine transport via ABC system, periplasmatic
   ATP [cytosol] + Water [cytosol] + L-methionine [periplasm] -> ADP [cytosol] + proton [cytosol] + L-methionine [cytosol] + hydrogenphosphate [cytosol]

756. magnesium diffusion extracellular to periplasm
   magnesium [extracellular space] <-> magnesium [periplasm]

757. magnesium transport via ABC system, periplasmatic
   ATP [cytosol] + Water [cytosol] + magnesium [periplasm] -> ADP [cytosol] + proton [cytosol] + magnesium [cytosol] + hydrogenphosphate [cytosol]

758. magnesium transport in/out via permease (no H+), periplasmatic
   magnesium [cytosol] <-> magnesium [periplasm]

759. Misonidazole Glucuronide diffusion extracellular to periplasm
   Misonidazole Glucuronide [extracellular space] <-> Misonidazole Glucuronide [periplasm]

760. Glucuronate transport in via proton symport Misonidazole Glucuronide, periplasmatic
   proton [periplasm] + Misonidazole Glucuronide [periplasm] -> proton [cytosol] + Misonidazole Glucuronide [cytosol]

761. beta-glucuronidase reaction product export Misonidazole, periplasmatic
   Misonidazole [cytosol] -> Misonidazole [periplasm]

762. Misonidazole diffusion extracellular to periplasm
   Misonidazole [extracellular space] <-> Misonidazole [periplasm]

763. Menaquinone Secretion/ Uptake (Menaquinone 8), periplasmatic
   Menaquinone 8 [cytosol] <-> Menaquinone 8 [periplasm]

764. Menaquinone 8 diffusion extracellular to periplasm
   Menaquinone 8 [extracellular space] <-> Menaquinone 8 [periplasm]

765. Mn2+ diffusion extracellular to periplasm
   Mn2+ [extracellular space] <-> Mn2+ [periplasm]

766. manganese transport via ABC system, periplasmatic
   ATP [cytosol] + Water [cytosol] + Mn2+ [periplasm] -> ADP [cytosol] + proton [cytosol] + Mn2+ [cytosol] + hydrogenphosphate [cytosol]

767. manganese transport in via proton symport, periplasmatic
   proton [periplasm] + Mn2+ [periplasm] -> proton [cytosol] + Mn2+ [cytosol]

768. D-Mannitol diffusion extracellular to periplasm
   D-Mannitol [extracellular space] <-> D-Mannitol [periplasm]

Subsystem: Transport, periplasmatic